# 2-Oxocarboxylic acid metabolism - Candidatus Xianfuyuplasma coldseepsis
KEGG pathway xcl01210
Organism: Candidatus Xianfuyuplasma coldseepsis (Prokaryotes > Bacteria > Mycoplasmatota > Xianfuyuplasma)
Projected from a reference pathway through KEGG orthologs, so not all of it need apply to this organism.
Class: Pathway map

[Pyruvate oxidation, pyruvate => acetyl-CoA (module M00307, complete in this genome)]
1. Pyruvate + Thiamin diphosphate => 2-(alpha-Hydroxyethyl)thiamine diphosphate. Pyruvate + Thiamin diphosphate <=> 2-(alpha-Hydroxyethyl)thiamine diphosphate + CO2 (R00014, EC 1.2.4.1). Catalysed by pyruvate dehydrogenase E1 component subunit alpha: pdhA (G4Z02_01665); pyruvate dehydrogenase E1 component subunit beta: G4Z02_01660.
2. 2-(alpha-Hydroxyethyl)thiamine diphosphate + Enzyme N6-(lipoyl)lysine <=> [Dihydrolipoyllysine-residue acetyltransferase] S-acetyldihydrolipoyllysine + Thiamin diphosphate (R03270, EC 1.2.4.1). Catalysed by pyruvate dehydrogenase E1 component subunit alpha: pdhA; pyruvate dehydrogenase E1 component subunit beta: G4Z02_01660.
3. [Dihydrolipoyllysine-residue acetyltransferase] S-acetyldihydrolipoyllysine => Acetyl-CoA + Enzyme N6-(dihydrolipoyl)lysine. Acetyl-CoA + Enzyme N6-(dihydrolipoyl)lysine <=> CoA + [Dihydrolipoyllysine-residue acetyltransferase] S-acetyldihydrolipoyllysine (R02569, EC 2.3.1.12). Catalysed by pyruvate dehydrogenase E2 component (dihydrolipoyllysine-residue acetyltransferase): G4Z02_01655.
- Alternative to steps 1-3: Pyruvate => Acetyl-CoA. Pyruvate + CoA + NAD+ <=> Acetyl-CoA + CO2 + NADH + H+ (R00209, EC 1.2.1.104). Catalysed by pyruvate dehydrogenase E1 component subunit alpha: pdhA; pyruvate dehydrogenase E1 component subunit beta: G4Z02_01660; dihydrolipoyl dehydrogenase: lpdA (G4Z02_01650), lpdA (G4Z02_09295); pyruvate dehydrogenase E2 component (dihydrolipoyllysine-residue acetyltransferase): G4Z02_01655. Alternatively: 2 Reduced ferredoxin + Acetyl-CoA + CO2 + 2 H+ <=> 2 Oxidized ferredoxin + Pyruvate + CoA (R01196, EC 1.2.7.1, 1.2.7.11). Catalysed by 2-oxoglutarate/2-oxoacid ferredoxin oxidoreductase subunit alpha: G4Z02_00675; 2-oxoglutarate/2-oxoacid ferredoxin oxidoreductase subunit beta: G4Z02_00670; pyruvate-ferredoxin/flavodoxin oxidoreductase: nifJ (G4Z02_01390). Alternatively: Pyruvate + CoA + Oxidized flavodoxin <=> Acetyl-CoA + CO2 + Reduced flavodoxin (R10866, EC 1.2.8.1). Catalysed by pyruvate-ferredoxin/flavodoxin oxidoreductase: nifJ.
4. Enzyme N6-(dihydrolipoyl)lysine => Enzyme N6-(lipoyl)lysine. Enzyme N6-(dihydrolipoyl)lysine + NAD+ <=> Enzyme N6-(lipoyl)lysine + NADH + H+ (R07618, EC 1.8.1.4). Catalysed by dihydrolipoyl dehydrogenase: lpdA.

[Further reactions]
- 3-Methyl-2-oxobutanoic acid <=> L-Valine. L-Valine + 2-Oxoglutarate <=> 3-Methyl-2-oxobutanoic acid + L-Glutamate (R01214, EC 2.6.1.42). Catalysed by branched-chain amino acid aminotransferase: G4Z02_00055.
- (S)-3-Methyl-2-oxopentanoic acid <=> L-Isoleucine. L-Isoleucine + 2-Oxoglutarate <=> (S)-3-Methyl-2-oxopentanoic acid + L-Glutamate (R02199, EC 2.6.1.42). Catalysed by branched-chain amino acid aminotransferase: G4Z02_00055.
- 4-Phospho-L-aspartate => L-Aspartate 4-semialdehyde. L-Aspartate 4-semialdehyde + Orthophosphate + NADP+ <=> 4-Phospho-L-aspartate + NADPH + H+ (R02291, EC 1.2.1.11). Catalysed by aspartate-semialdehyde dehydrogenase: G4Z02_02110.
- Links 2-Oxoglutarate + L-Phenylalanine and L-Glutamate + Phenylpyruvate. L-Phenylalanine + 2-Oxoglutarate <=> Phenylpyruvate + L-Glutamate (R00694, EC 2.6.1.1). Catalysed by aspartate aminotransferase: G4Z02_00075.
- Links 2-Oxoglutarate + L-Tyrosine and L-Glutamate + 3-(4-Hydroxyphenyl)pyruvate. L-Tyrosine + 2-Oxoglutarate <=> 3-(4-Hydroxyphenyl)pyruvate + L-Glutamate (R00734, EC 2.6.1.1). Catalysed by aspartate aminotransferase: G4Z02_00075.
- 2-Oxoglutarate => Succinyl-CoA. 2 Reduced ferredoxin + Succinyl-CoA + CO2 + 2 H+ <=> 2 Oxidized ferredoxin + 2-Oxoglutarate + CoA (R01197, EC 1.2.7.11, 1.2.7.3). Catalysed by 2-oxoglutarate/2-oxoacid ferredoxin oxidoreductase subunit alpha: G4Z02_00675; 2-oxoglutarate/2-oxoacid ferredoxin oxidoreductase subunit beta: G4Z02_00670; 2-oxoglutarate ferredoxin oxidoreductase subunit delta: G4Z02_00680; 2-oxoglutarate ferredoxin oxidoreductase subunit gamma: G4Z02_00665.
- 2-Oxoglutarate => Succinyl-CoA. 2-Oxoglutarate + CoA + NAD+ <=> Succinyl-CoA + CO2 + NADH + H+ (R08549, EC 1.2.1.105). Catalysed by dihydrolipoyl dehydrogenase: lpdA.
- 2-Oxoadipate => Glutaryl-CoA. 2-Oxoadipate + CoA + NAD+ <=> Glutaryl-CoA + CO2 + NADH + H+ (R01933, EC 1.2.1.-). Catalysed by dihydrolipoyl dehydrogenase: lpdA.
- 3-Methyl-2-oxobutanoic acid => 2-Methylpropanoyl-CoA. 3-Methyl-2-oxobutanoic acid + CoA + NAD+ <=> 2-Methylpropanoyl-CoA + CO2 + NADH + H+ (R01210, EC 1.2.1.25). Catalysed by dihydrolipoyl dehydrogenase: lpdA.
- 2-Oxobutanoate <=> (S)-2-Aminobutanoate. (S)-2-Aminobutanoate + 2-Oxoglutarate <=> 2-Oxobutanoate + L-Glutamate (R10991, EC 2.6.1.42). Catalysed by branched-chain amino acid aminotransferase: G4Z02_00055.
- (S)-3-Methyl-2-oxopentanoic acid => (S)-2-Methylbutanoyl-CoA. (S)-3-Methyl-2-oxopentanoic acid + CoA + NAD+ <=> (S)-2-Methylbutanoyl-CoA + CO2 + NADH + H+ (R03171, EC 1.2.1.25). Catalysed by dihydrolipoyl dehydrogenase: lpdA.
- Oxaloacetate <=> L-Aspartate. L-Aspartate + 2-Oxoglutarate <=> Oxaloacetate + L-Glutamate (R00355, EC 2.6.1.1). Catalysed by aspartate aminotransferase: G4Z02_00075.
- 4-Methyl-2-oxopentanoate <=> L-Leucine. L-Leucine + 2-Oxoglutarate <=> 4-Methyl-2-oxopentanoate + L-Glutamate (R01090, EC 2.6.1.42). Catalysed by branched-chain amino acid aminotransferase: G4Z02_00055.
- 4-Methyl-2-oxopentanoate => 3-Methylbutanoyl-CoA. 4-Methyl-2-oxopentanoate + CoA + NAD+ <=> 3-Methylbutanoyl-CoA + CO2 + NADH + H+ (R01651, EC 1.2.1.25). Catalysed by dihydrolipoyl dehydrogenase: lpdA.
- Links 2-Oxo-5-methylthiopentanoic acid and Homomethionine. 2-Oxo-5-methylthiopentanoic acid + L-Amino acid <=> Homomethionine + 2-Oxo acid (R08622, EC 2.6.1.-). Catalysed by branched-chain amino acid aminotransferase: G4Z02_00055.
- Links 2-Oxo-6-methylthiohexanoic acid and Dihomomethionine. 2-Oxo-6-methylthiohexanoic acid + L-Amino acid <=> Dihomomethionine + 2-Oxo acid (R08626, EC 2.6.1.-). Catalysed by branched-chain amino acid aminotransferase: G4Z02_00055.

[Modules complete in this genome]
- Pyruvate oxidation, pyruvate => acetyl-CoA (M00307)
